Vancomycin resistance - Clostridium botulinum BKT015925
KEGG pathway cbn01502
Organism: Clostridium botulinum BKT015925 (Prokaryotes > Bacteria > Clostridia > Clostridium)
Derived from the reference map by orthology, which does not show that the pathway is active here.
Class: Human Diseases > Drug resistance: antimicrobial

## Interactions and regulation (reference wiring, genes placed by orthology)
- Vancomycin is linked to CbC4_0691 [vanSB] (relation type not given).

## Genes
- CbC4_0691: membrane associated histidine kinase with HAMP domain [K18345; EC 2.7.13.3]
- ddl (CbC4_2291): D-alanine--D-alanine ligase (D-alanylalanine synthetase) [K01921; EC 6.3.2.4]
- alr (CbC4_0415): alanine racemase [K01775; EC 5.1.1.1]
- CbC4_1164: UDP-N-acetylmuramoylalanyl-D-glutamyl-2,6-diaminopimelate--D-alanyl-D-alanyl ligase [K01929; EC 6.3.2.10]
- mraY (CbC4_1165): phospho-N-acetylmuramoyl-pentapeptide-transferase [K01000; EC 2.7.8.13]
- murG (CbC4_1586): UDP-N-acetylglucosamine--N-acetylmuramyl-(pentapeptide) pyrophosphoryl-undecaprenol [K02563; EC 2.4.1.227]
